# Proteasome - Rhodococcus sp. DN22
KEGG pathway rhoo03050
Organism: Rhodococcus sp. DN22 (Prokaryotes > Bacteria > Actinomycetota > Rhodococcus)
The steps and any description are KEGG's general ones. This genome's genes are matched to them by orthology.
Only part of this genome's gene assignments is listed here.
Class: Genetic Information Processing > Folding, sorting and degradation

[Genes]
  prcA (RA302_15040): proteasome alpha subunit [K03432; EC 3.4.25.1]
  prcB (RA302_15045): proteasome beta subunit [K03433; EC 3.4.25.1]
  arc (RA302_15070): proteasome-associated ATPase [K13527]
